# Tryptophan metabolism - Neisseria meningitidis H44/76 (serogroup B)
KEGG pathway nmh00380
Organism: Neisseria meningitidis H44/76 (serogroup B) (Prokaryotes > Bacteria > Betaproteobacteria > Neisseria)
Projected from a reference pathway through KEGG orthologs, so not all of it need apply to this organism.
Class: Metabolism > Amino acid metabolism

[Reactions]
- 3-Hydroxyanthranilate => Cinnavalininate. 2 3-Hydroxyanthranilate + 4 Oxygen <=> Cinnavalininate + 2 Superoxide + 2 Hydrogen peroxide + 2 H+ (R02670, EC 1.11.1.6). Catalysed by catalase: NMBH4476_0215.
- 2-Oxoadipate => Glutaryl-CoA. 2-Oxoadipate + CoA + NAD+ <=> Glutaryl-CoA + CO2 + NADH + H+ (R01933, EC 1.2.1.-). Catalysed by dihydrolipoyl dehydrogenase: NMBH4476_0875, NMBH4476_1216, NMBH4476_1225; 2-oxoglutarate dehydrogenase E2 component (dihydrolipoamide succinyltransferase): sucB (NMBH4476_1217).
